# Cardiolipin Biosynthesis CL(i-15:0/i-15:0/i-20:0/a-21:0) (PW600105)

Organism: Bos taurus
Category: Metabolic
Propagated by homology from PW453033

## Reactions among these elements
1. Dihydroxyacetone phosphate + NADH => Glycerol 3-phosphate + NAD; catalyst: Glycerol-3-phosphate dehydrogenase [NAD(+)], cytoplasmic (GPD1)
2. Isopentadecanoyl-CoA + Glycerol 3-phosphate => Coenzyme A + LysoPA(i-15:0/0:0); catalyst: Glycerol-3-phosphate acyltransferase

## Proteins
Glycerol-3-phosphate dehydrogenase [NAD(+)], cytoplasmic (GPD1, Q5EA88); Glycerol-3-phosphate dehydrogenase [NAD(+)], cytoplasmic (GPD1, Q2HJE6); Phosphatidate cytidylyltransferase 2 (CDS2, A0JNC1); CDP-diacylglycerol--glycerol-3-phosphate 3-phosphatidyltransferase, mitochondrial (PGS1, Q2KJ28); Glycerol-3-phosphate acyltransferase; 1-Acyl-sn-glycerol-3-phosphate acyltransferase epsilon; Phosphatidylglycerophosphatase and protein-tyrosine phosphatase 1; Cardiolipin synthase

## Genes in the diagram
GPAM, AGPAT4, PTPMT1, CRLS1

## Metabolites
CDP-DG(i-15:0/i-15:0); CDP-DG(i-20:0/a-21:0); Coenzyme A; Cytidine monophosphate; Cytidine triphosphate; Dihydroxyacetone phosphate; Glycerol 3-phosphate; Hydrogen Ion; Isopentadecanoyl-CoA; LysoPA(i-15:0/0:0); NAD; NADH; PA(i-15:0/i-15:0); PG(16:0/16:0); Phosphate; Pyrophosphate; Water

## Summary
Cardiolipin (CL) is an important component of the inner mitochondrial membrane where it constitutes about 20% of the total lipid composition. It is essential for the optimal function of numerous enzymes that are involved in mitochondrial energy metabolism (Wikipedia). Cardiolipin biosynthesis occurs mainly in the mitochondria, but there also exists an alternative synthesis route for CDP-diacylglycerol that takes place in the endoplasmic reticulum. This second route may supplement this pathway. All membrane-localized enzymes are coloured dark green in the image. First, dihydroxyacetone phosphate (or glycerone phosphate) from glycolysis is used by the cytosolic enzyme glycerol-3-phosphate dehydrogenase [NAD(+)] to synthesize sn-glycerol 3-phosphate. Second, the mitochondrial outer membrane enzyme glycerol-3-phosphate acyltransferase esterifies an acyl-group to the sn-1 position of sn-glycerol 3-phosphate to form 1-acyl-sn-glycerol 3-phosphate (lysophosphatidic acid or LPA). Third, the enzyme 1-acyl-sn-glycerol-3-phosphate acyltransferase converts LPA into phosphatidic acid (PA or 1,2-diacyl-sn-glycerol 3-phosphate) by esterifying an acyl-group to the sn-2 position of the glycerol backbone. PA is then transferred to the inner mitochondrial membrane to continue cardiolipin synthesis. Fourth, magnesium-dependent phosphatidate cytidylyltransferase catalyzes the conversion of PA into CDP-diacylglycerol. Fifth, CDP-diacylglycerol--glycerol-3-phosphate 3-phosphatidyltransferase synthesizes phosphatidylglycerophosphate (PGP). Sixth, phosphatidylglycerophosphatase and protein-tyrosine phosphatase dephosphorylates PGP to form phosphatidylglycerol (PG). Last, cardiolipin synthase catalyzes the synthesis of cardiolipin by transferring a phosphatidyl group from a second CDP-diacylglycerol to PG. It requires a divalent metal cation cofactor.